Glycine, serine, alanine, and threonine metabolism in Staphylococcus aureus A8117
Subsystem of AGORA2 Staphylococcus aureus A8117, a genome-scale metabolic model of Staphylococcus aureus A8117, version 2.01. It holds 21 reactions and 22 genes.

1. aspartate kinase, irreversible
   L-aspartate + ATP => 4-Phospho-L-aspartate + ADP  (cytosol)
   Genes: 553574.3.171.peg or 553574.3.238.peg

2. aspartate-semialdehyde dehydrogenase, EC 1.2.1.11
   L-Aspartate 4-semialdehyde + NADP+ + phosphate <=> 4-Phospho-L-aspartate + H+ + NADPH  (cytosol)
   Genes: 553574.3.239_2.peg

3. choline dehydrogenase, EC 1.1.1.-, 1.1.1.1
   Choline + NAD+ => betaine aldehyde + H+ + NADH  (cytosol)
   Genes: SGAG_RS15040

4. betaine-aldehyde dehydrogenase, EC 1.2.1.8
   betaine aldehyde + H2O + NAD+ => glycine betaine + 2 H+ + NADH  (cytosol)
   Genes: SGAG_RS15045

5. betaine-aldehyde dehydrogenase, EC 1.2.1.8
   betaine aldehyde + H2O + NADP+ => glycine betaine + 2 H+ + NADPH  (cytosol)
   Genes: SGAG_RS15045

6. glycerate dehydrogenase, EC 1.1.1.29
   H+ + 3-hydroxypyruvate + NADH <=> D-glycerate + NAD+  (cytosol)
   Genes: SGAG_RS09660 or SGAG_RS10645

7. Glycerate dehydrogenase (NADP), EC 1.1.1.79, 1.1.1.81
   H+ + 3-hydroxypyruvate + NADPH <=> D-glycerate + NADP+  (cytosol)
   Genes: SGAG_RS09660 or SGAG_RS10645

8. homoserine dehydrogenase (NADH), EC 1.1.1.3
   L-homoserine + NAD+ <=> L-Aspartate 4-semialdehyde + H+ + NADH  (cytosol)
   Genes: 553574.3.172.peg

9. homoserine dehydrogenase (NADPH), EC 1.1.1.3
   L-homoserine + NADP+ <=> L-Aspartate 4-semialdehyde + H+ + NADPH  (cytosol)
   Genes: 553574.3.172.peg

10. homoserine kinase, EC 2.7.1.39
   ATP + L-homoserine => ADP + H+ + O-phosphonato-L-homoserine(2-)  (cytosol)
   Genes: 553574.3.174_6.peg

11. Threonine Synthase, EC 4.2.3.1
   H2O + O-phosphonato-L-homoserine(2-) => phosphate + L-threonine  (cytosol)
   Genes: 553574.3.173.peg

12. Threonine aldolase
   L-threonine => Acetaldehyde + Glycine  (cytosol)
   Genes: 553574.3.160.peg

13. glycine-cleavage complex, EC 1.4.4.2
   Glycine + H+ + Lipoylprotein => S-Aminomethyldihydrolipoylprotein + CO2  (cytosol)
   Genes: SGAG_RS06245 or SGAG_RS06250

14. glycine cleavage complex, EC 2.1.2.10
   S-Aminomethyldihydrolipoylprotein + 5,6,7,8-Tetrahydrofolate => Dihydrolipolprotein + 5,10-Methylenetetrahydrofolate + Ammonium  (cytosol)
   Genes: SGAG_RS06255 and SGAG_RS13965

15. glycine-cleavage complex, EC 1.8.1.4
   Dihydrolipolprotein + NAD+ => H+ + Lipoylprotein + NADH  (cytosol)
   Genes: (unknown gene and SGAG_RS13965) or (SGAG_RS06250 and SGAG_RS06245 and SGAG_RS13965)

16. Glycine Hydroxymethyltransferase, Reversible, EC 2.1.2.1
   L-serine + 5,6,7,8-Tetrahydrofolate <=> Glycine + H2O + 5,10-Methylenetetrahydrofolate  (cytosol)
   Genes: 553574.3.2076.peg

17. glycine C-acetyltransferase irreversible
   Acetyl-CoA + Glycine => L-2-amino-3-oxobutanoic acid + CoA  (cytosol)
   Genes: 553574.3.2295_4.peg

18. L-threonine dehydrogenase, EC 1.1.1.103
   NAD+ + L-threonine => L-2-amino-3-oxobutanoic acid + H+ + NADH  (cytosol)
   Genes: 553574.3.2298.peg

19. L-Threonine Deaminase, EC 4.3.1.19
   L-threonine => 2-Oxobutanoate + Ammonium  (cytosol)
   Genes: 553574.3.2480_3.peg or 553574.3.284_2.peg

20. Phosphoserine Transaminase, EC 2.6.1.52
   3-phosphonatooxypyruvate(3-) + L-glutamate => 2-Oxoglutarate + O-Phospho-L-serine  (cytosol)
   Genes: 553574.3.563_3.peg

21. Phosphoserine Phosphatase (L-Serine), EC 3.1.3.3
   H2O + O-Phospho-L-serine => phosphate + L-serine  (cytosol)
   Genes: 553574.3.565_4.peg

Genes: 553574.3.239_2.peg, 553574.3.171.peg, 553574.3.238.peg, SGAG_RS15045, SGAG_RS15040, SGAG_RS06245, SGAG_RS06250, SGAG_RS06255, SGAG_RS13965, 553574.3.2076.peg, 553574.3.2295_4.peg, SGAG_RS09660, SGAG_RS10645, 553574.3.172.peg, 553574.3.174_6.peg, 553574.3.563_3.peg, 553574.3.565_4.peg, 553574.3.160.peg, 553574.3.2298.peg, 553574.3.2480_3.peg, 553574.3.284_2.peg, 553574.3.173.peg